# Metabolic pathways - Streptomyces luteireticuli (part 8 of 9)
KEGG pathway slua01100
Organism: Streptomyces luteireticuli (Prokaryotes > Bacteria > Actinomycetota > Streptomyces)
Projected from a reference pathway through KEGG orthologs, so not all of it need apply to this organism.

## Further reactions
* Links Ubiquinol and Ubiquinone. 2 Ubiquinol + Oxygen + 4 H+ <=> 2 Ubiquinone + 2 H2O + 4 H+ (R11325, EC 7.1.1.7). Catalysed by cytochrome bd ubiquinol oxidase subunit I: AB8735_00530, AB8735_19785, AB8735_28285; cytochrome bd ubiquinol oxidase subunit II: AB8735_00535, cydB (AB8735_19790), AB8735_28290.
* L-Homocysteine <=> L-Methionine. S-Methyl-L-methionine + L-Homocysteine <=> 2 L-Methionine (R11063, EC 2.1.1.10). Catalysed by homocysteine S-methyltransferase: mmuM (AB8735_28335).
* meso-2,6-Diaminoheptanedioate <=> UDP-N-acetylmuramoyl-L-alanyl-gamma-D-glutamyl-meso-2,6-diaminopimelate. ATP + UDP-N-acetylmuramoyl-L-alanyl-D-glutamate + meso-2,6-Diaminoheptanedioate <=> ADP + Orthophosphate + UDP-N-acetylmuramoyl-L-alanyl-gamma-D-glutamyl-meso-2,6-diaminopimelate (R02788, EC 6.3.2.13). Catalysed by UDP-N-acetylmuramoyl-L-alanyl-D-glutamate--2,6-diaminopimelate ligase: AB8735_11030.
* UDP-N-acetylmuramoyl-L-alanyl-gamma-D-glutamyl-meso-2,6-diaminopimelate <=> UDP-N-acetylmuramoyl-L-alanyl-D-glutamyl-6-carboxy-L-lysyl-D-alanyl-D-alanine. ATP + UDP-N-acetylmuramoyl-L-alanyl-gamma-D-glutamyl-meso-2,6-diaminopimelate + D-Alanyl-D-alanine <=> ADP + Orthophosphate + UDP-N-acetylmuramoyl-L-alanyl-D-glutamyl-6-carboxy-L-lysyl-D-alanyl-D-alanine (R04617, EC 6.3.2.10). Catalysed by UDP-N-acetylmuramoyl-tripeptide--D-alanyl-D-alanine ligase: murF (AB8735_11025).
* UDP-N-acetylmuramoyl-L-alanyl-D-glutamyl-6-carboxy-L-lysyl-D-alanyl-D-alanine <=> Undecaprenyl-diphospho-N-acetylmuramoyl-L-alanyl-D-glutamyl-meso-2,6-diaminopimeloyl-D-alanyl-D-alanine. UDP-N-acetylmuramoyl-L-alanyl-D-glutamyl-6-carboxy-L-lysyl-D-alanyl-D-alanine + di-trans,poly-cis-Undecaprenyl phosphate <=> UMP + Undecaprenyl-diphospho-N-acetylmuramoyl-L-alanyl-D-glutamyl-meso-2,6-diaminopimeloyl-D-alanyl-D-alanine (R05630, EC 2.7.8.13). Catalysed by phospho-N-acetylmuramoyl-pentapeptide-transferase: mraY (AB8735_11020).
* Undecaprenyl-diphospho-N-acetylmuramoyl-L-alanyl-D-glutamyl-meso-2,6-diaminopimeloyl-D-alanyl-D-alanine <=> Undecaprenyl-diphospho-N-acetylmuramoyl-(N-acetylglucosamine)-L-alanyl-D-glutamyl-meso-2,6-diaminopimeloyl-D-alanyl-D-alanine. Undecaprenyl-diphospho-N-acetylmuramoyl-L-alanyl-D-glutamyl-meso-2,6-diaminopimeloyl-D-alanyl-D-alanine + UDP-N-acetyl-alpha-D-glucosamine <=> Undecaprenyl-diphospho-N-acetylmuramoyl-(N-acetylglucosamine)-L-alanyl-D-glutamyl-meso-2,6-diaminopimeloyl-D-alanyl-D-alanine + UDP (R05032, EC 2.4.1.227). Catalysed by UDP-N-acetylglucosamine--N-acetylmuramyl-(pentapeptide) pyrophosphoryl-undecaprenol N-acetylglucosamine transferase: AB8735_06180, murG (AB8735_11005).
* Sucrose <=> D-Glucose + D-Fructose. Sucrose + H2O <=> D-Fructose + D-Glucose (R00801, EC 3.2.1.20). Catalysed by alpha-glucosidase: AB8735_07500, AB8735_11800.
* UDP-glucose <=> alpha,alpha'-Trehalose 6-phosphate. UDP-glucose + alpha-D-Glucose 6-phosphate <=> UDP + alpha,alpha'-Trehalose 6-phosphate (R02737, EC 2.4.1.15). Catalysed by trehalose 6-phosphate synthase: AB8735_21955.
* alpha,alpha'-Trehalose 6-phosphate <=> alpha,alpha-Trehalose. alpha,alpha'-Trehalose 6-phosphate + H2O <=> alpha,alpha-Trehalose + Orthophosphate (R02778, EC 3.1.3.12). Catalysed by trehalose 6-phosphate phosphatase: otsB (AB8735_21945).
* Cellobiose <=> D-Glucose. Cellobiose + H2O <=> 2 D-Glucose (R00306, EC 3.2.1.21). Catalysed by beta-glucosidase: AB8735_09155, AB8735_34570; beta-glucosidase: AB8735_15060.
* Cellulose <=> Cellodextrin. Cellulose + H2O <=> Cellulose + Cellodextrin (R11307, EC 3.2.1.4). Catalysed by endoglucanase: AB8735_06475, AB8735_15190.
* Cellodextrin <=> Cellobiose. Cellodextrin + (n-2) H2O <=> (n-2) D-Glucose + Cellobiose (R02887, EC 3.2.1.21). Catalysed by beta-glucosidase: AB8735_09155, AB8735_34570; beta-glucosidase: AB8735_15060.
* Cellodextrin <=> Cellobiose (R11308, EC 3.2.1.4). Catalysed by endoglucanase: AB8735_06475, AB8735_15190.
* beta-D-Glucoside <=> D-Glucose. beta-D-Glucoside + H2O <=> D-Glucose + ROH (R03527, EC 3.2.1.21). Catalysed by beta-glucosidase: AB8735_09155, AB8735_34570; beta-glucosidase: AB8735_15060.
* D-Glucuronolactone <=> D-Glucarate. D-Glucuronolactone + NAD+ + 2 H2O <=> D-Glucarate + NADH + H+ (R02957, EC 1.2.1.3). Catalysed by aldehyde dehydrogenase (NAD+): AB8735_20930, AB8735_23180.
* 2,5-Dioxopentanoate <=> 2-Oxoglutarate. 2,5-Dioxopentanoate + NAD+ + H2O <=> 2-Oxoglutarate + NADH + H+ (R11768, EC 1.2.1.-). Catalysed by alpha-ketoglutaric semialdehyde dehydrogenase: AB8735_35105.
* O-Succinyl-L-homoserine <=> 2-Oxobutanoate. O-Succinyl-L-homoserine + H2O <=> 2-Oxobutanoate + Succinate + Ammonia (R00999, EC 2.5.1.48). Catalysed by cystathionine gamma-synthase: AB8735_23430.
* O-Succinyl-L-homoserine <=> L-Homocysteine. O-Succinyl-L-homoserine + Hydrogen sulfide <=> L-Homocysteine + Succinate (R01288, EC 2.5.1.48). Catalysed by cystathionine gamma-synthase: AB8735_23430.
* Indole-3-acetaldehyde <=> Indole-3-acetate. Indole-3-acetaldehyde + NAD+ + H2O <=> Indole-3-acetate + NADH + H+ (R02678, EC 1.2.1.3). Catalysed by aldehyde dehydrogenase (NAD+): AB8735_20930, AB8735_23180.
* (Indol-3-yl)acetamide <=> Indole-3-acetate. (Indol-3-yl)acetamide + H2O <=> Indole-3-acetate + Ammonia (R03096, EC 3.5.1.4). Catalysed by amidase: AB8735_05580, AB8735_22955, AB8735_33175, AB8735_33440.
* Benzoyl-CoA <=> Benzoate. ATP + Benzoate + CoA <=> AMP + Diphosphate + Benzoyl-CoA (R01422, EC 6.2.1.25). Catalysed by benzoate-CoA ligase: AB8735_06240, AB8735_30785.
* 3,4-Dihydroxy-L-phenylalanine <=> L-Tyrosine. L-Tyrosine + Hydrogen peroxide <=> 3,4-Dihydroxy-L-phenylalanine + H2O (R12611, EC 1.11.2.6). Catalysed by L-tyrosine peroxygenase: AB8735_03835, AB8735_05375.
* L-Formylkynurenine <=> Formylanthranilate. L-Formylkynurenine + H2O <=> Formylanthranilate + L-Alanine (R03936, EC 3.7.1.3). Catalysed by kynureninase: kynU.
* Anthranilate <=> L-Kynurenine. L-Kynurenine + H2O <=> Anthranilate + L-Alanine (R00987, EC 3.7.1.3). Catalysed by kynureninase: kynU.
* 2-Aminophenol <=> 2-Aminophenoxazin-3-one. 4 2-Aminophenol + 3 Oxygen <=> 2 2-Aminophenoxazin-3-one + 6 H2O (R00074, EC 1.10.3.4). Catalysed by o-aminophenol oxidase: phsA (AB8735_00625).
* 3-Hydroxyanthranilate <=> Cinnavalininate. 2 3-Hydroxyanthranilate + 4 Oxygen <=> Cinnavalininate + 2 Superoxide + 2 Hydrogen peroxide + 2 H+ (R02670, EC 1.11.1.6). Catalysed by catalase: AB8735_23865, AB8735_24635.
* Nicotinate D-ribonucleotide <=> Nicotinate. Nicotinate D-ribonucleotide + Diphosphate + ADP + Orthophosphate <=> Nicotinate + 5-Phospho-alpha-D-ribose 1-diphosphate + ATP + H2O + H+ (R01724, EC 6.3.4.21). Catalysed by nicotinate phosphoribosyltransferase: AB8735_15475.
* Nicotinate <=> Nicotinamide. Nicotinamide + H2O <=> Nicotinate + Ammonia (R01268, EC 3.5.1.19). Catalysed by nicotinamidase/pyrazinamidase: AB8735_15480.
* Nicotinate D-ribonucleotide <=> Deamino-NAD+. Deamino-NAD+ + H2O <=> AMP + Nicotinate D-ribonucleotide (R03004, EC 3.6.1.22). Catalysed by NAD+ diphosphatase: nudC (AB8735_24525).
* Nicotinate D-ribonucleotide <=> Nicotinate D-ribonucleoside. Nicotinate D-ribonucleotide + H2O <=> Nicotinate D-ribonucleoside + Orthophosphate (R03346, EC 3.1.3.5). Catalysed by 5'-nucleotidase: AB8735_21585; 5'-nucleotidase: AB8735_15205.
* Nicotinate D-ribonucleoside <=> Nicotinate. Nicotinate D-ribonucleoside + Orthophosphate <=> Nicotinate + alpha-D-Ribose 1-phosphate + H+ (R02295, EC 2.4.2.1). Catalysed by purine-nucleoside phosphorylase: AB8735_23280.
* NAD+ <=> NADP+. ATP + NAD+ <=> ADP + NADP+ (R00104, EC 2.7.1.23). Catalysed by NAD+ kinase: AB8735_09705.
* NAD+ <=> Nicotinamide. NAD+ + Histone N6-acetyl-L-lysine + H2O <=> Nicotinamide + Histone-L-lysine + O-Acetyl-ADP-ribose + H+ (R10633, EC 2.3.1.286). Catalysed by NAD-dependent protein deacetylase/lipoamidase: AB8735_03110.
* NAD+ <=> Nicotinamide. NAD+ + Protein N6-acetyl-L-lysine + H2O <=> Nicotinamide + Protein lysine + O-Acetyl-ADP-ribose + H+ (R10634, EC 2.3.1.286). Catalysed by NAD-dependent protein deacetylase/lipoamidase: AB8735_03110.
* NAD+ <=> NADP+. NADPH + NAD+ + H+ <=> NADP+ + NADH + H+ (R13176, EC 7.1.1.1). Catalysed by proton-translocating NAD(P)+ transhydrogenase subunit alpha: AB8735_01250.
* dGDP <=> dGTP. dGTP + Pyruvate <=> dGDP + Phosphoenolpyruvate (R01858, EC 2.7.1.40). Catalysed by pyruvate kinase: pyk.
* dGDP <=> dGMP. ATP + dGMP <=> ADP + dGDP (R02090, EC 2.7.4.8). Catalysed by guanylate kinase: gmk.
* dCDP <=> dCMP. ATP + dCMP <=> ADP + dCDP (R01665, EC 2.7.4.25). Catalysed by CMP/dCMP kinase: cmk.
* Links Enzyme N6-(lipoyl)lysine + 4-Methyl-2-oxopentanoate and [Dihydrolipoyllysine-residue (2-methylpropanoyl)transferase] S-(3-methylbutanoyl)dihydrolipoyllysine. 4-Methyl-2-oxopentanoate + Enzyme N6-(lipoyl)lysine <=> [Dihydrolipoyllysine-residue (2-methylpropanoyl)transferase] S-(3-methylbutanoyl)dihydrolipoyllysine + CO2 (R01702, EC 1.2.4.4). Catalysed by 2-oxoisovalerate dehydrogenase E1 component subunit alpha: pdhA; 2-oxoisovalerate dehydrogenase E1 component subunit beta: AB8735_19135, AB8735_19230.
* L-Alanine <=> Pyruvate. L-Alanine + NAD+ + H2O <=> Pyruvate + Ammonia + NADH + H+ (R00396, EC 1.4.1.1). Catalysed by alanine dehydrogenase: ald (AB8735_09660).
* L-Alanine <=> D-Alanine (R00401, EC 5.1.1.1). Catalysed by alanine racemase: alr (AB8735_17265).
* L-Citrulline <=> L-Arginine. L-Arginine + H2O <=> L-Citrulline + Ammonia (R00552, EC 3.5.3.6). Catalysed by arginine deiminase: AB8735_01120, AB8735_28350.
* 4-Guanidinobutanamide <=> 4-Guanidinobutanoate. 4-Guanidinobutanamide + H2O <=> 4-Guanidinobutanoate + Ammonia (R03180, EC 3.5.1.4). Catalysed by amidase: AB8735_05580, AB8735_22955, AB8735_33175, AB8735_33440.
* 4-Guanidinobutanoate <=> 4-Aminobutanoate. L-Arginine + 4-Aminobutanoate <=> L-Ornithine + 4-Guanidinobutanoate (R01989, EC 2.1.4.1). Catalysed by glycine amidinotransferase: AB8735_05390.
* L-Arginine <=> D-Arginine (R00567, EC 5.1.1.10). Catalysed by amino-acid racemase: AB8735_16180.
* D-Arginine <=> 5-Guanidino-2-oxopentanoate. D-Arginine + H2O + Oxygen <=> 5-Guanidino-2-oxopentanoate + Ammonia + Hydrogen peroxide (R02923, EC 1.4.3.3). Catalysed by D-amino-acid oxidase: AB8735_30315.
* Indole <=> L-Tryptophan. L-Serine + Indole <=> L-Tryptophan + H2O (R00674, EC 4.2.1.20). Catalysed by tryptophan synthase alpha chain: trpA; tryptophan synthase beta chain: trpB; tryptophan synthase beta chain: AB8735_04610.
* Pyridoxal phosphate <=> Pyridoxamine phosphate. Pyridoxamine phosphate + H2O + Oxygen <=> Pyridoxal phosphate + Ammonia + Hydrogen peroxide (R00277, EC 1.4.3.5). Catalysed by pyridoxamine 5'-phosphate oxidase: pdxH.
* D-Gluconic acid <=> 6-Phospho-D-gluconate. ATP + D-Gluconic acid <=> ADP + 6-Phospho-D-gluconate (R01737, EC 2.7.1.12). Catalysed by gluconokinase: AB8735_22965.
* O-Phospho-L-serine <=> S-Sulfo-L-cysteine. O-Phospho-L-serine + Thiosulfate <=> S-Sulfo-L-cysteine + Orthophosphate (R12092, EC 2.8.5.1). Catalysed by S-sulfo-L-cysteine synthase (3-phospho-L-serine-dependent): AB8735_20245, AB8735_31480.
* Tryptamine <=> Indole-3-acetaldehyde. Tryptamine + H2O + Oxygen <=> Indole-3-acetaldehyde + Ammonia + Hydrogen peroxide (R02173, EC 1.4.3.4). Catalysed by monoamine oxidase: AB8735_10725, AB8735_30175.
* Thymine <=> Thymidine. Thymidine + Orthophosphate <=> Thymine + 2-Deoxy-D-ribose 1-phosphate (R01570, EC 2.4.2.4). Catalysed by thymidine phosphorylase: AB8735_23110.
* Thymidine <=> dTMP. ATP + Thymidine <=> ADP + dTMP (R01567, EC 2.7.1.21). Catalysed by thymidine kinase: AB8735_27875.
* dTTP <=> dTMP. dTTP + H2O <=> dTMP + Diphosphate (R11323, EC 3.6.1.-). Catalysed by nucleoside triphosphate pyrophosphatase: AB8735_23315.
* Thymidine <=> dTMP. dTMP + H2O <=> Thymidine + Orthophosphate (R01569, EC 3.1.3.5). Catalysed by 5'-nucleotidase: AB8735_21585; 5'-nucleotidase: AB8735_15205.
* 7,8-Diaminononanoate <=> 8-Amino-7-(carboxyamino)nonanoate. 7,8-Diaminononanoate + CO2 <=> 8-Amino-7-(carboxyamino)nonanoate (R12933, EC 6.3.3.3). Catalysed by dethiobiotin synthetase: bioD.
* 3-Hydroxypimeloyl-CoA <=> 3-Oxopimeloyl-CoA. 3-Hydroxypimeloyl-CoA + NAD+ <=> 3-Oxopimeloyl-CoA + NADH + H+ (R05305, EC 1.1.1.35). Catalysed by 3-hydroxyacyl-CoA dehydrogenase / enoyl-CoA hydratase / 3-hydroxybutyryl-CoA epimerase: AB8735_30250.
* 3-Oxopimeloyl-CoA <=> Glutaryl-CoA. 3-Oxopimeloyl-CoA + CoA <=> Glutaryl-CoA + Acetyl-CoA (R05586, EC 2.3.1.16). Catalysed by acetyl-CoA acyltransferase: AB8735_28550.
* Biotin <=> Biotinyl-5'-AMP. ATP + Biotin <=> Diphosphate + Biotinyl-5'-AMP (R01074, EC 6.3.4.15). Catalysed by BirA family transcriptional regulator, biotin operon repressor / biotin---[acetyl-CoA-carboxylase] ligase: AB8735_23340.
* Biotinyl-5'-AMP <=> Holo-[carboxylase]. Biotinyl-5'-AMP + Apo-[carboxylase] <=> AMP + Holo-[carboxylase] (R05145, EC 6.3.4.15). Catalysed by BirA family transcriptional regulator, biotin operon repressor / biotin---[acetyl-CoA-carboxylase] ligase: AB8735_23340.
* Urea <=> HCO3-. Urea + 2 H2O <=> HCO3- + 2 Ammonia (R13420, EC 3.5.1.5). Catalysed by urease subunit alpha: AB8735_32540; urease subunit beta: AB8735_32535; urease subunit gamma: AB8735_32530.
* HCO3- <=> CO2. HCO3- + H+ <=> CO2 + H2O (R10092, EC 4.2.1.1). Catalysed by carbonic anhydrase: AB8735_11050, AB8735_20625, AB8735_24715, AB8735_30535.
* alpha-Maltose 1-phosphate <=> Amylose. alpha-Maltose 1-phosphate + Amylose(n) <=> Orthophosphate + Amylose(n+2) (R09994, EC 2.4.99.16). Catalysed by starch synthase (maltosyl-transferring): AB8735_26060.
* Starch <=> Dextrin. Starch <=> Dextrin + Maltose (R02112, EC 3.2.1.1). Catalysed by alpha-amylase: AB8735_11780; maltose alpha-D-glucosyltransferase / alpha-amylase: treS (AB8735_26055).
* Maltodextrin <=> Maltose. Maltodextrin + H2O <=> Maltose (R11262, EC 3.2.1.1). Catalysed by alpha-amylase: AB8735_11780; maltose alpha-D-glucosyltransferase / alpha-amylase: treS.
* Maltose <=> D-Glucose. Maltose + H2O <=> 2 D-Glucose (R00028, EC 3.2.1.20). Catalysed by alpha-glucosidase: AB8735_07500, AB8735_11800.
* Maltose <=> alpha,alpha-Trehalose (R01557, EC 5.4.99.16). Catalysed by maltose alpha-D-glucosyltransferase / alpha-amylase: treS.
* Maltose <=> D-Glucose. Amylose + n D-Glucose <=> n Maltose (R05196, EC 2.4.1.25). Catalysed by 4-alpha-glucanotransferase: malQ.
* Maltose <=> alpha-Maltose 1-phosphate. ATP + Maltose <=> ADP + alpha-Maltose 1-phosphate (R09945, EC 2.7.1.175). Catalysed by maltokinase: AB8735_26050.
* 7,8-Dihydrobiopterin <=> Biopterin. 7,8-Dihydrobiopterin + NADP+ <=> Biopterin + NADPH + H+ (R12644, EC 1.5.1.33). Catalysed by pteridine reductase: AB8735_01570.
* Tetrahydrobiopterin <=> Biopterin. Tetrahydrobiopterin + 2 NADP+ <=> Biopterin + 2 NADPH + 2 H+ (R01812, EC 1.5.1.33). Catalysed by pteridine reductase: AB8735_01570.
* 4a-Hydroxytetrahydrobiopterin <=> Dihydrobiopterin. 4a-Hydroxytetrahydrobiopterin <=> Dihydrobiopterin + H2O (R04734, EC 4.2.1.96). Catalysed by 4a-hydroxytetrahydrobiopterin dehydratase: AB8735_30100.
* Tetrahydrobiopterin <=> 7,8-Dihydrobiopterin. Tetrahydrobiopterin + NADP+ <=> 7,8-Dihydrobiopterin + NADPH + H+ (R11765, EC 1.5.1.33). Catalysed by pteridine reductase: AB8735_01570.
* Naringenin <=> Naringenin 7-O-beta-D-glucoside. Naringenin 7-O-beta-D-glucoside + H2O <=> Naringenin + beta-D-Glucose (R13081, EC 3.2.1.21). Catalysed by beta-glucosidase: AB8735_09155, AB8735_34570; beta-glucosidase: AB8735_15060.
* Tyramine <=> 4-Hydroxyphenylacetaldehyde. Tyramine + H2O + Oxygen <=> 4-Hydroxyphenylacetaldehyde + Ammonia + Hydrogen peroxide (R02382, EC 1.4.3.4). Catalysed by monoamine oxidase: AB8735_10725, AB8735_30175.
* L-2,4-Diaminobutanoate <=> 1,3-Diaminopropane. L-2,4-Diaminobutanoate <=> 1,3-Diaminopropane + CO2 (R07650, EC 4.1.1.86). Catalysed by L-2,4-diaminobutyrate decarboxylase: AB8735_05370.
* (S)-4-Hydroxymandelonitrile <=> Dhurrin. Dhurrin + H2O <=> (S)-4-Hydroxymandelonitrile + beta-D-Glucose (R10035, EC 3.2.1.21). Catalysed by beta-glucosidase: AB8735_09155, AB8735_34570; beta-glucosidase: AB8735_15060.
* Galactosylceramide <=> GM4. Galactosylceramide + N-Acetylneuraminate <=> GM4 + H2O (R04018, EC 3.2.1.18). Catalysed by sialidase-1: AB8735_30120.
* Reduced FMN <=> Prenylated FMNH2. Dimethylallyl phosphate + Reduced FMN <=> Prenylated FMNH2 + Orthophosphate (R11225, EC 2.5.1.129). Catalysed by flavin prenyltransferase: AB8735_18140.
* (GalNAc)2 (GlcA)1 (S)2 <=> DWA-2. G12336 + H2O <=> DWA-2 + N-Acetylgalactosamine 4-sulfate (R07825, EC 3.2.1.35). Catalysed by hyaluronoglucosaminidase: AB8735_14500.
* Sarcosine <=> Betaine. 2 S-Adenosyl-L-methionine + Sarcosine <=> 2 S-Adenosyl-L-homocysteine + Betaine (R10061, EC 2.1.1.157). Catalysed by sarcosine/dimethylglycine N-methyltransferase: AB8735_04530.
* Dopamine <=> 3,4-Dihydroxyphenylacetaldehyde. Dopamine + H2O + Oxygen <=> 3,4-Dihydroxyphenylacetaldehyde + Ammonia + Hydrogen peroxide (R04300, EC 1.4.3.4). Catalysed by monoamine oxidase: AB8735_10725, AB8735_30175.
* 3-Methoxytyramine <=> 3-Methoxy-4-hydroxyphenylacetaldehyde. 3-Methoxytyramine + H2O + Oxygen <=> 3-Methoxy-4-hydroxyphenylacetaldehyde + Hydrogen peroxide + Ammonia (R04890, EC 1.4.3.4). Catalysed by monoamine oxidase: AB8735_10725, AB8735_30175.
* 5-Oxoproline <=> L-Glutamate. ATP + 5-Oxoproline + 2 H2O <=> ADP + Orthophosphate + L-Glutamate (R00251, EC 3.5.2.9). Catalysed by 5-oxoprolinase (ATP-hydrolysing): AB8735_01255; 5-oxoprolinase (ATP-hydrolysing) subunit A: AB8735_07555.
* dTDP-L-dihydrostreptose <=> O-(1->4)-alpha-L-Dihydrostreptosyl-streptidine 6-phosphate. dTDP-L-dihydrostreptose + Streptidine 6-phosphate <=> dTDP + O-(1->4)-alpha-L-Dihydrostreptosyl-streptidine 6-phosphate (R04222, EC 2.4.2.27). Catalysed by dTDP-dihydrostreptose-streptidine-6-phosphate dihydrostreptosyltransferase: AB8735_02170.
* Streptomycin 6-phosphate <=> Streptomycin. ATP + Streptomycin <=> ADP + Streptomycin 6-phosphate (R02225, EC 2.7.1.72). Catalysed by streptomycin 6-kinase: AB8735_06700.
* Streptomycin 6-phosphate <=> Streptomycin. Streptomycin 6-phosphate + H2O <=> Streptomycin + Orthophosphate (R02228, EC 3.1.3.39). Catalysed by streptomycin-6-phosphatase: AB8735_24945.
* Propanoate <=> Propanoyl-CoA. ATP + Propanoate + CoA <=> AMP + Diphosphate + Propanoyl-CoA (R00925, EC 6.2.1.1). Catalysed by acetyl-CoA synthetase: acs, AB8735_29285.
* Propanoate <=> Propanoyl phosphate. ATP + Propanoate <=> ADP + Propanoyl phosphate (R01353, EC 2.7.2.1). Catalysed by acetate kinase: AB8735_25875.
* D-Tagatose 6-phosphate <=> D-Tagatose 1,6-bisphosphate. D-Tagatose 6-phosphate + ATP <=> D-Tagatose 1,6-bisphosphate + ADP (R03236, EC 2.7.1.11). Catalysed by ATP-dependent phosphofructokinase / diphosphate-dependent phosphofructokinase: AB8735_11170, AB8735_25885, AB8735_32620.
* myo-Inositol 4-phosphate <=> myo-Inositol. myo-Inositol 4-phosphate + H2O <=> myo-Inositol + Orthophosphate (R01186, EC 3.1.3.25). Catalysed by myo-inositol-1(or 4)-monophosphatase: AB8735_02975, AB8735_27915.
* Glycerone <=> Glycerone phosphate. Phosphoenolpyruvate + Glycerone <=> Pyruvate + Glycerone phosphate (R01012, EC 2.7.1.121). Catalysed by phosphoenolpyruvate---glycerone phosphotransferase subunit DhaK: dhaK (AB8735_06790); phosphoenolpyruvate---glycerone phosphotransferase subunit DhaM: AB8735_07710.
* Agmatine <=> N-Carbamoylputrescine. Agmatine + H2O <=> N-Carbamoylputrescine + Ammonia (R01416, EC 3.5.3.12). Catalysed by agmatine deiminase: AB8735_03740, AB8735_03745.
* 4-Aminobutyraldehyde <=> 4-Aminobutanoate. 4-Aminobutyraldehyde + NADP+ + H2O <=> 4-Aminobutanoate + NADPH + H+ (R01986, EC 1.2.1.3). Catalysed by aldehyde dehydrogenase (NAD+): AB8735_20930, AB8735_23180.
* 4-Aminobutyraldehyde <=> 4-Aminobutanoate. 4-Aminobutyraldehyde + NAD+ + H2O <=> 4-Aminobutanoate + NADH + H+ (R02549, EC 1.2.1.3). Catalysed by aldehyde dehydrogenase (NAD+): AB8735_20930, AB8735_23180.
* L-Noradrenaline <=> 3,4-Dihydroxymandelaldehyde. L-Noradrenaline + H2O + Oxygen <=> 3,4-Dihydroxymandelaldehyde + Ammonia + Hydrogen peroxide (R02532, EC 1.4.3.4). Catalysed by monoamine oxidase: AB8735_10725, AB8735_30175.
* 3,4-Dihydroxymandelaldehyde <=> L-Adrenaline. L-Adrenaline + H2O + Oxygen <=> 3,4-Dihydroxymandelaldehyde + Methylamine + Hydrogen peroxide (R02919, EC 1.4.3.4). Catalysed by monoamine oxidase: AB8735_10725, AB8735_30175.
* L-Metanephrine <=> 3-Methoxy-4-hydroxyphenylglycolaldehyde. L-Metanephrine + H2O + Oxygen <=> 3-Methoxy-4-hydroxyphenylglycolaldehyde + Hydrogen peroxide + Methylamine (R04894, EC 1.4.3.4). Catalysed by monoamine oxidase: AB8735_10725, AB8735_30175.
* 3,4-Dihydroxymandelaldehyde <=> 3,4-Dihydroxyphenylethyleneglycol. 3,4-Dihydroxyphenylethyleneglycol + NAD+ <=> 3,4-Dihydroxymandelaldehyde + NADH + H+ (R04880, EC 1.1.1.1). Catalysed by acetaldehyde dehydrogenase / alcohol dehydrogenase: adhE; alcohol dehydrogenase, propanol-preferring: AB8735_02685.
* L-Normetanephrine <=> 3-Methoxy-4-hydroxyphenylglycolaldehyde. L-Normetanephrine + H2O + Oxygen <=> 3-Methoxy-4-hydroxyphenylglycolaldehyde + Ammonia + Hydrogen peroxide (R04893, EC 1.4.3.4). Catalysed by monoamine oxidase: AB8735_10725, AB8735_30175.
* Creatinine <=> N-Methylhydantoin. Creatinine + H2O <=> N-Methylhydantoin + Ammonia (R02922, EC 3.5.4.21). Catalysed by cytosine/creatinine deaminase: AB8735_17785.
* L-Glutamate 5-semialdehyde <=> L-Glutamate. L-Glutamate 5-semialdehyde + NAD+ + H2O <=> L-Glutamate + NADH + H+ (R00245, EC 1.2.1.88). Catalysed by 1-pyrroline-5-carboxylate dehydrogenase: pruA.
* sn-Glycerol 3-phosphate <=> Glycerol. sn-Glycerol 3-phosphate + H2O <=> Glycerol + Orthophosphate (R00841, EC 3.1.3.21). Catalysed by glycerol-1-phosphatase: AB8735_09750.
* sn-Glycerol 3-phosphate <=> Glycerone phosphate. sn-Glycerol 3-phosphate + NAD+ <=> Glycerone phosphate + NADH + H+ (R00842, EC 1.1.1.94). Catalysed by glycerol-3-phosphate dehydrogenase (NAD(P)+): AB8735_26770.
* sn-Glycerol 3-phosphate <=> Glycerone phosphate. sn-Glycerol 3-phosphate + NADP+ <=> Glycerone phosphate + NADPH + H+ (R00844, EC 1.1.1.94). Catalysed by glycerol-3-phosphate dehydrogenase (NAD(P)+): AB8735_26770.
* sn-Glycerol 3-phosphate <=> Glycerol. ATP + Glycerol <=> ADP + sn-Glycerol 3-phosphate (R00847, EC 2.7.1.30). Catalysed by glycerol kinase: glpK (AB8735_09110).
* sn-Glycerol 3-phosphate <=> Glycerone phosphate. sn-Glycerol 3-phosphate + FAD <=> Glycerone phosphate + FADH2 (R00848, EC 1.1.5.3). Catalysed by glycerol-3-phosphate dehydrogenase: AB8735_09115, AB8735_17145.
* 1,2-Diacyl-sn-glycerol <=> Phosphatidate. ATP + 1,2-Diacyl-sn-glycerol <=> ADP + Phosphatidate (R02240, EC 2.7.1.107). Catalysed by diacylglycerol kinase (ATP): AB8735_08960.
* N-Acetyl-D-glucosamine 6-phosphate <=> D-Glucosamine 6-phosphate. N-Acetyl-D-glucosamine 6-phosphate + H2O <=> D-Glucosamine 6-phosphate + Acetate (R02059, EC 3.5.1.25). Catalysed by N-acetylglucosamine-6-phosphate deacetylase: nagA (AB8735_21920).
* N-Acetyl-D-glucosamine 6-phosphate <=> N-Acetylmuramic acid 6-phosphate. (R)-Lactate + N-Acetyl-D-glucosamine 6-phosphate <=> N-Acetylmuramic acid 6-phosphate + H2O (R08555, EC 4.2.1.126). Catalysed by N-acetylmuramic acid 6-phosphate etherase: murQ (AB8735_21990).
* cis-4-Hydroxy-D-proline <=> 1-Pyrroline-4-hydroxy-2-carboxylate. cis-4-Hydroxy-D-proline + Oxygen <=> 1-Pyrroline-4-hydroxy-2-carboxylate + Hydrogen peroxide (R04221, EC 1.4.3.3). Catalysed by D-amino-acid oxidase: AB8735_30315.
* N-Acetylmuramate <=> N-Acetylmuramic acid 6-phosphate. ATP + N-Acetylmuramate <=> ADP + N-Acetylmuramic acid 6-phosphate (R13489, EC 2.7.1.-). Catalysed by N-acetylmuramate/N-acetylglucosamine kinase: AB8735_39310.
* Vitamin D3 <=> Calcidiol. Vitamin D3 + Oxygen + 2 Reduced ferredoxin + 2 H+ <=> Calcidiol + 2 Oxidized ferredoxin + H2O (R11458, EC 1.14.15.22). Catalysed by vitamin D 1,25-hydroxylase: AB8735_28735.
* Calcidiol <=> Calcitriol. Calcidiol + Oxygen + 2 Reduced ferredoxin + 2 H+ <=> Calcitriol + 2 Oxidized ferredoxin + H2O (R11459, EC 1.14.15.22). Catalysed by vitamin D 1,25-hydroxylase: AB8735_28735.
* Globotriaosylceramide <=> Globoside. H2O + Globoside <=> N-Acetyl-D-galactosamine + Globotriaosylceramide (R05963, EC 3.2.1.52). Catalysed by hexosaminidase: AB8735_15650, AB8735_22905.
* GM3 <=> GM2. GM2 + H2O <=> GM3 + N-Acetyl-D-galactosamine (R06004, EC 3.2.1.52). Catalysed by hexosaminidase: AB8735_15650, AB8735_22905.
* CDP-diacylglycerol <=> Phosphatidylglycerophosphate. CDP-diacylglycerol + sn-Glycerol 3-phosphate <=> CMP + Phosphatidylglycerophosphate (R01801, EC 2.7.8.5). Catalysed by CDP-diacylglycerol---glycerol-3-phosphate 3-phosphatidyltransferase: pgsA (AB8735_27485).
* CDP-diacylglycerol + Phosphatidylglycerol <=> Cardiolipin. Phosphatidylglycerol + CDP-diacylglycerol <=> Cardiolipin + CMP (R02030, EC 2.7.8.41). Catalysed by cardiolipin synthase (CMP-forming): AB8735_07460.
* D-Glucose 6-phosphate <=> D-Glucose. ATP + D-Glucose <=> ADP + D-Glucose 6-phosphate (R00299, EC 2.7.1.2). Catalysed by glucokinase: AB8735_06960, AB8735_11205, AB8735_21925, AB8735_29520.
* D-Glucose 6-phosphate <=> D-Fructose 6-phosphate (R00771, EC 5.3.1.9). Catalysed by glucose-6-phosphate isomerase: pgi.
* D-Glucose 6-phosphate <=> 1D-myo-Inositol 3-phosphate (R07324, EC 5.5.1.4). Catalysed by myo-inositol-1-phosphate synthase: AB8735_01540, AB8735_19555.
* D-Ornithine <=> 5-Amino-2-oxopentanoic acid. D-Ornithine + H2O + Oxygen <=> 5-Amino-2-oxopentanoic acid + Ammonia + Hydrogen peroxide (R02457, EC 1.4.3.3). Catalysed by D-amino-acid oxidase: AB8735_30315.
* D-Ornithine <=> D-Arginine. D-Arginine + H2O <=> D-Ornithine + Urea (R02458, EC 3.5.3.10). Catalysed by guanidinobutyrase / D-arginase: speB (AB8735_14960).
* Lactosylceramide sulfate <=> Gangliotriaosylceramide-II3 sulfate. Gangliotriaosylceramide-II3 sulfate + H2O <=> Lactosylceramide sulfate + N-Acetyl-D-galactosamine (R12963, EC 3.2.1.52). Catalysed by hexosaminidase: AB8735_15650, AB8735_22905.
* Glutathione <=> Cys-Gly. Glutathione + H2O <=> Cys-Gly + L-Glutamate (R00494, EC 3.4.19.13). Catalysed by gamma-glutamyltranspeptidase / glutathione hydrolase: AB8735_03825, ggt (AB8735_29600), AB8735_29640.
* Cys-Gly <=> Glycine + L-Cysteine. Cys-Gly + H2O <=> L-Cysteine + Glycine (R00899, EC 3.4.11.1, 3.4.11.2). Catalysed by leucyl aminopeptidase: AB8735_11430; aminopeptidase N: pepN (AB8735_10650), pepN (AB8735_14445), pepN (AB8735_14485).
* Glutathione <=> (5-L-Glutamyl)-L-amino acid. Glutathione + L-Amino acid <=> Cys-Gly + (5-L-Glutamyl)-L-amino acid (R01262, EC 2.3.2.2). Catalysed by gamma-glutamyltranspeptidase / glutathione hydrolase: AB8735_03825, ggt, AB8735_29640.
* R-S-Glutathione <=> R-S-Cysteinylglycine. R-S-Glutathione + H2O <=> R-S-Cysteinylglycine + L-Glutamate (R03916, EC 2.3.2.2). Catalysed by gamma-glutamyltranspeptidase / glutathione hydrolase: AB8735_03825, ggt, AB8735_29640.
* R-S-Cysteinylglycine <=> S-Substituted L-cysteine. R-S-Cysteinylglycine + H2O <=> S-Substituted L-cysteine + Glycine (R04951, EC 3.4.11.1, 3.4.11.2). Catalysed by leucyl aminopeptidase: AB8735_11430; aminopeptidase N: pepN.
* Glutathione disulfide <=> Glutathione. Hydrogen peroxide + 2 Glutathione <=> Glutathione disulfide + 2 H2O (R00274, EC 1.11.1.9). Catalysed by glutathione peroxidase: AB8735_05880.
* L-Fuculose 1-phosphate <=> Glycerone phosphate. L-Fuculose 1-phosphate <=> Glycerone phosphate + (S)-Lactaldehyde (R02262, EC 4.1.2.17). Catalysed by L-fuculose-phosphate aldolase: AB8735_10050.
* Nitroalkane <=> Nitrite. Ethylnitronate + Oxygen + Reduced FMN <=> Acetaldehyde + Nitrite + FMN + H2O (R00025, EC 1.13.12.16). Catalysed by nitronate monooxygenase: AB8735_14000.
* 4-Hydroxy-2-oxoglutarate <=> Glyoxylate. 4-Hydroxy-2-oxoglutarate <=> Pyruvate + Glyoxylate (R00470, EC 4.1.3.42). Catalysed by 2-dehydro-3-deoxyphosphogluconate aldolase / (4S)-4-hydroxy-2-oxoglutarate aldolase: eda, AB8735_29490.
* L-Asparagine <=> L-Aspartate. L-Asparagine + H2O <=> L-Aspartate + Ammonia (R00485, EC 3.5.1.1). Catalysed by L-asparaginase: AB8735_13585, AB8735_33350.
* L-Asparagine <=> L-Aspartate. ATP + L-Aspartate + L-Glutamine + H2O <=> AMP + Diphosphate + L-Asparagine + L-Glutamate (R00578, EC 6.3.5.4). Catalysed by asparagine synthase (glutamine-hydrolysing): asnB (AB8735_02255), AB8735_02870, AB8735_07140, asnB (AB8735_09485), asnB (AB8735_31215), asnB (AB8735_35155), AB8735_36800, AB8735_37215, AB8735_37435, AB8735_37910.
* ITP <=> IMP. ITP + H2O <=> IMP + Diphosphate (R00720, EC 3.6.1.66). Catalysed by XTP/dITP diphosphohydrolase: rdgB.
* ITP <=> IDP. ATP + IDP <=> ADP + ITP (R00722, EC 2.7.4.6). Catalysed by nucleoside-diphosphate kinase: ndk.
* Ethanol <=> Acetaldehyde. Ethanol + NADP+ <=> Acetaldehyde + NADPH + H+ (R00746, EC 1.1.1.2). Catalysed by alcohol dehydrogenase (NADP+): AB8735_32865.
* Ethanol <=> Acetaldehyde. Ethanol + NAD+ <=> Acetaldehyde + NADH + H+ (R00754, EC 1.1.1.1). Catalysed by acetaldehyde dehydrogenase / alcohol dehydrogenase: adhE; alcohol dehydrogenase, propanol-preferring: AB8735_02685.
* Dolichyl phosphate D-mannose <=> GDP-mannose + Dolichyl phosphate. GDP-mannose + Dolichyl phosphate <=> GDP + Dolichyl phosphate D-mannose (R01009, EC 2.4.1.83). Catalysed by dolichol-phosphate mannosyltransferase: AB8735_07640, AB8735_15825.
* D-Ribose <=> D-Ribose 5-phosphate. ATP + D-Ribose <=> ADP + D-Ribose 5-phosphate (R01051, EC 2.7.1.15). Catalysed by ribokinase: AB8735_00270.
* ADP-ribose <=> D-Ribose 5-phosphate. ADP-ribose + H2O <=> AMP + D-Ribose 5-phosphate (R01054, EC 3.6.1.13, 3.6.1.-). Catalysed by ADP-ribose diphosphatase: AB8735_00840, AB8735_39295.
* Butanal <=> Butanoyl-CoA. Butanal + CoA + NAD+ <=> Butanoyl-CoA + NADH + H+ (R01172, EC 1.2.1.10). Catalysed by acetaldehyde dehydrogenase / alcohol dehydrogenase: adhE.
* 5-Methylcytosine <=> Thymine. 5-Methylcytosine + H2O <=> Thymine + Ammonia (R01411, EC 3.5.4.1). Catalysed by cytosine/creatinine deaminase: AB8735_17785.
